Vitamin B6 metabolism in Chlamydomonas reinhardtii
Subsystem of iCre1355_auto (FarukEfe/McMasterU-iGEM-2025-Modelling), a genome-scale metabolic model of Chlamydomonas reinhardtii. It holds 13 reactions and 12 genes.

1. Pyridoxal 5-phosphate synthase, EC 4.3.3.6
   D-glyceraldehyde 3-phosphate + D-Ribulose 5-phosphate + L-Glutamine → Pyridoxal phosphate + L-Glutamate + Phosphate + 3 H2O + H+  (cytosol)
   Genes: Cre15.g643550.t1.2 and Cre03.g167051.t1.2

2. Pyridoxal-5'-phosphate phosphohydrolase, EC 3.1.3.74
   Pyridoxal phosphate + H2O → Pyridoxal + Phosphate  (cytosol)
   Genes: Cre03.g168700.t1.2 or Cre10.g438100.t1.2 or Cre06.g271400.t1.1

3. Pyridoxine:NADP+ 4-oxidoreductase, EC 1.1.1.65
   Pyridoxal + Nicotinamide adenine dinucleotide phosphate - reduced + H+ ⇌ Pyridoxine + Nicotinamide adenine dinucleotide phosphate  (cytosol)
   Genes: Cre11.g467622.t1.1

4. ATP:pyridoxine 5'-phosphotransferase, EC 2.7.1.35
   ATP + Pyridoxine → ADP + Pyridoxine phosphate + H+  (cytosol)
   Genes: Cre03.g173800.t1.2 or Cre03.g173800.t2.1

5. Pyridoxine 5-phosphate:oxygen oxidoreductase, EC 1.4.3.5
   Pyridoxine phosphate + O2 → Hydrogen peroxide + Pyridoxal phosphate  (cytosol)
   Genes: Cre02.g095100.t1.1 or Cre08.g378200.t1.2

6. Pyridoxine-5'-phosphate phosphohydrolase, EC 3.1.3.74
   Pyridoxine phosphate + H2O → Pyridoxine + Phosphate  (cytosol)
   Genes: Cre03.g168700.t1.2 or Cre10.g438100.t1.2 or Cre06.g271400.t1.1

7. Pyridoxine:oxygen oxidoreductase (deaminating), EC 1.1.3.12, 1.4.3.5
   Pyridoxine + O2 → Pyridoxal + Hydrogen peroxide  (cytosol)
   Genes: Cre02.g095100.t1.1 or Cre08.g378200.t1.2

8. Pyridoxal:oxygen 4-oxidoreductase, EC 1.2.3.8
   Pyridoxal + O2 + H2O → 4-Pyridoxate + Hydrogen peroxide + H+  (cytosol)
   Genes: Cre11.g467688.t1.1 or Cre11.g467688.t2.1

9. ATP:pyridoxal 5'-phosphotransferase, EC 2.7.1.35
   ATP + Pyridoxal → ADP + Pyridoxal phosphate + H+  (cytosol)
   Genes: Cre03.g173800.t1.2 or Cre03.g173800.t2.1

10. Pyridoxamine-5'-phosphate:oxygen oxidoreductase (deaminating), EC 1.4.3.5
   Pyridoxamine phosphate + H2O + O2 → Pyridoxal phosphate + Ammonium + Hydrogen peroxide  (cytosol)
   Genes: Cre02.g095100.t1.1 or Cre08.g378200.t1.2

11. Pyridoxamine-5'-phosphate phosphohydrolase
   Pyridoxamine phosphate + H2O → Pyridoxamine + Phosphate  (cytosol)
   Genes: Cre03.g168700.t1.2 or Cre10.g438100.t1.2 or Cre06.g271400.t1.1

12. ATP:pyridoxal 5'-phosphotransferase, EC 2.7.1.35
   ATP + Pyridoxamine → ADP + Pyridoxamine phosphate + H+  (cytosol)
   Genes: Cre03.g173800.t1.2 or Cre03.g173800.t2.1

13. Pyridoxamine:oxygen oxidoreductase (deaminating), EC 1.4.3.5
   Pyridoxamine + H2O + O2 → Pyridoxal + Ammonium + Hydrogen peroxide  (cytosol)
   Genes: Cre02.g095100.t1.1 or Cre08.g378200.t1.2